Pentose phosphate pathway in an organism or community that the file does not name
Subsystem of Model Exported from COBRA Toolbox (emilpaulitz/PCM), a genome-scale metabolic model of an organism or community that the file does not name. It holds 10 reactions and 4 genes.

reaction | equation | compartment | EC | gene rule | PMID
6PGL_h: 6-Phosphogluconolactonase | H2O, water + Glucono-delta-lactone-6-phosphate + 0.0024469 prot_G01504 -> H+, proton + 6-Phospho-D-gluconate | chloroplast | 3.1.1.31 | ATIshikawa_5G31120 | -
R00756_EXP_1: ATP:D-fructose-6-phosphate 1-phosphotransferase | Adenosine 5-triphosphate + H+, proton + D-Fructose 6-phosphate + 0.226403 prot_G00525 -> Adenosine 5-diphosphate + Fructose 1,6-bisphosphate | chloroplast | 2.7.1.11 | ATIshikawa_2G22350 | -
R00756_EXP_2: ATP:D-fructose-6-phosphate 1-phosphotransferase | Adenosine 5-triphosphate + H+, proton + D-Fructose 6-phosphate + 0.218176 prot_G01425 -> Adenosine 5-diphosphate + Fructose 1,6-bisphosphate | chloroplast | 2.7.1.11 | ATIshikawa_5G59980 | -
R01057_REV: D-Ribose 1,5-phosphomutase (reversible) | 2 H+, proton + D-Ribose 5-phosphate + 0.0474518 prot_Q9SCY0 -> alpha-D-Ribose 1-phosphate | chloroplast | 5.4.2.2 | At5g51820 | -
R01057: D-Ribose 1,5-phosphomutase | alpha-D-Ribose 1-phosphate + 0.0474518 prot_Q9SCY0 -> 2 H+, proton + D-Ribose 5-phosphate | chloroplast | 5.4.2.2 | At5g51820 | -
R01058: D-glyceraldehyde 3-phosphate:NADP+ oxidoreductase | H2O, water + NADP+ + Glyceraldehyde 3-phosphate + 0.44695 prot_standard -> NADPH + 2 H+, proton + 3-Phosphoglycerate | chloroplast | 1.2.1.9, 1.2.1.90 | - | -
R01520: beta-D-glucose:NAD+ 1-oxoreductase | beta-D-Glucose + NAD+ + 0.44695 prot_standard -> NADH + H+, proton + D-Glucono-1,5-lactone | chloroplast | 1.1.1.47 | - | -
R01519: D-glucono-1,5-lactone lactonohydrolase | H2O, water + D-Glucono-1,5-lactone + 0.44695 prot_standard -> D-Gluconic acid | chloroplast | 3.1.1.17 | - | -
R01737: ATP:D-gluconate 6-phosphotransferase | Adenosine 5-triphosphate + D-Gluconic acid + 0.44695 prot_standard -> Adenosine 5-diphosphate + 2 H+, proton + 6-Phospho-D-gluconate | chloroplast | 2.7.1.12 | - | -
R01521: beta-D-glucose:NADP+ 1-oxoreductase | NADP+ + beta-D-Glucose + 0.44695 prot_standard -> NADPH + H+, proton + D-Glucono-1,5-lactone | chloroplast | 1.1.1.47 | - | -